AGORA2 Streptococcus sanguinis SK1056: Fructose and mannose metabolism
Organism: Streptococcus sanguinis SK1056
13 reactions and 22 genes.

- ATP + Erythritol <=> ADP + D-Erythritol 4-phosphate in the cytosol. ATP:erythritol 4-phosphotransferase, encoded by WP_002920521.1 or HMPREF9393_RS00055.
- beta-D-fructofuranose 2,6-bisphosphate(4-) + H2O => D-Fructose 6-phosphate + phosphate in the cytosol. Fructose-2, 6-Bisphosphate 2-Phosphatase (EC 3.1.3.46), encoded by HMPREF9393_RS02785. KEGG R02731; MetaNetX MNXR99466.
- D-Mannose 6-phosphate <=> D-Fructose 6-phosphate in the cytosol. Mannose-6-Phosphate Isomerase (EC 5.3.1.8), encoded by HMPREF9393_RS05130 or WP_002921773.1. KEGG R01819; MetaNetX MNXR101382.
- NAD+ + D-Sorbitol 6-phosphate <=> D-Fructose 6-phosphate + H+ + NADH in the cytosol. sorbitol-6-phosphate dehydrogenase (EC 1.1.1.140), encoded by (WP_002902100.1 or HMPREF9393_RS08085) or (HMPREF9393_RS08085 or WP_002902100.1). MetaNetX MNXR84172.
- ATP + L-fucose => ADP + L-Fucose 1-phosphate + H+ in the cytosol. Fucokinase (EC 2.7.1.52), encoded by HMPREF9393_RS03705 or WP_002921393.1. MetaNetX MNXR99595.
- ATP + D-Mannose => ADP + H+ + D-Mannose 6-phosphate in the cytosol. Hexokinase (D-Mannose:ATP) (EC 2.7.1.1, 2.7.1.7), no gene assigned. Rhea 11031; KEGG R01326; MetaNetX MNXR95795.
- H2O + mannotriose (beta-1,4) <=> D-Galactose + Melibiose in the cytosol. Alpha-galactosidase (EC 3.2.1.22), encoded by WP_002921498.1 or HMPREF9393_RS10825 or HMPREF9393_RS04080 or WP_002923260.1. MetaNetX MNXR79744.
- H2O + NAD+ + Salicylaldehyde <=> 2 H+ + NADH + Salicylic acid, o-Hydroxybenzoic acid in the cytosol. salicylaldehyde:NAD+ oxidoreductase, encoded by HMPREF9393_RS03000 or WP_002921173.1.
- D-glucose <=> D-Fructose in the cytosol. xylose isomerase (EC 5.3.1.5), encoded by WP_002902099.1 or HMPREF9393_RS08090. MetaNetX MNXR93649.
- ATP + D-Fructose => ADP + D-Fructose 6-phosphate + H+ in the cytosol. Hexokinase (D-Fructose:ATP) (EC 2.7.1.1, 2.7.1.4), no gene assigned. KEGG R00867; MetaNetX MNXR100614.
- ATP + D-Fructose => ADP + D-Fructose 1-phosphate + H+ in the cytosol. Ketohexokinase (EC 2.7.1.3), encoded by HMPREF9393_RS03935. Rhea 18148; KEGG R00866; MetaNetX MNXR100936.
- D-Fructose 1-phosphate <=> Dihydroxyacetone phosphate + D-Glyceraldehyde in the cytosol. D-Fructose 1-Phosphate D-Glyceraldehyde-3-Phosphate-Lyase (EC 4.1.2.13), encoded by HMPREF9393_RS06925. Rhea 30854; KEGG R02568; MetaNetX MNXR99460.
- ATP + D-Glyceraldehyde => ADP + Glyceraldehyde 3-phosphate + H+ in the cytosol. Triokinase (EC 2.7.1.28), encoded by HMPREF9393_RS00065 or HMPREF9393_RS04630 or WP_002921646.1. KEGG R01059; MetaNetX MNXR104940.

Genes: WP_002920521.1, HMPREF9393_RS00055, HMPREF9393_RS06925, HMPREF9393_RS02785, HMPREF9393_RS03705, WP_002921393.1, HMPREF9393_RS03935, HMPREF9393_RS05130, WP_002921773.1, WP_002921498.1, HMPREF9393_RS10825, HMPREF9393_RS04080, WP_002923260.1, WP_002902100.1, HMPREF9393_RS08085, HMPREF9393_RS03000, WP_002921173.1, HMPREF9393_RS00065, HMPREF9393_RS04630, WP_002921646.1, WP_002902099.1, HMPREF9393_RS08090